3,8-divinyl-chlorophyllide a biosynthesis III (aerobic, light independent) in an organism or community that the file does not name
Subsystem of Ectocarpus_Saccharina_orthofinder (natJimenez/eukaryo_methods), a genome-scale metabolic model of an organism or community that the file does not name. It holds 5 reactions and 11 genes.

1. uroporphyrinogen decarboxylase
   uroporphyrinogen-III + 4 H+ → coproporphyrinogen III + 4 CO2  (cytosol)
   Genes: (CBJ49184.1) or (CBN74275.1) or (CBN74278.1)

2. coproporphyrinogen oxidase
   coproporphyrinogen III + oxygen + 2 H+ → protoporphyrinogen IX + 2 CO2 + 2 H2O  (cytosol)
   Genes: (CBJ30711.1) or (CBJ29596.1)

3. protoporphyrinogen oxidase
   protoporphyrinogen IX + 3 oxygen → 3 hydrogen peroxide + protoporphyrin IX  (cytosol)
   Genes: CBJ31610.1

4. magnesium chelatase
   protoporphyrin IX + ATP + Mg2+ + H2O → 3 H+ + Mg-protoporphyrin + phosphate + ADP  (cytosol)
   Genes: (CBJ27091.1) or (CBJ25524.1) or (CBJ27229.1) or (CBJ31053.1)

5. S-adenosyl-L-methionine:Mg-protoporphyrin IX methyltransferase
   Mg-protoporphyrin + S-adenosyl-L-methionine → magnesium-protoporphyrin IX 13-monomethyl ester + S-adenosyl-L-homocysteine  (cytosol)
   Genes: CBJ48352.1

Genes: CBJ31610.1, CBJ48352.1, CBJ30711.1, CBJ29596.1, CBJ27091.1, CBJ25524.1, CBJ27229.1, CBJ31053.1, CBJ49184.1, CBN74275.1, CBN74278.1